AGORA2 Staphylococcus epidermidis 12142587: Purine catabolism
Organism: Staphylococcus epidermidis 12142587
13 reactions and 14 genes.

reaction | equation | compartment | EC | gene rule | PMID
5aizc decarboxylase | 5-amino-1-(5-phospho-D-ribosyl)imidazole-4-carboxylate + H+ -> 5-amino-1-(5-phospho-D-ribosyl)imidazole + CO2 | cytosol | 4.1.1.21 | (unknown gene and C775_RS0107565) or C775_RS0107565 | -
5-Hydroxyisourate amidohydrolase | 5-Hydroxyisourate + H2O <-> 5-Hydroxy-2-oxo-4-ureido-2,5-dihydro-1H-imidazole-5-carboxylate + H+ | cytosol | - | WP_017464309.1 or C775_RS0101565 | -
adenosine hydrolase | Adenosine + H2O -> Adenine + D-ribose | cytosol | 3.2.2.8 | C775_RS0107600 | -
Purine-Nucleoside Phosphorylase (Deoxyadenosine) | 2-deoxyadenosine + phosphate <-> 2-Deoxy-D-ribose 1-phosphate + Adenine | cytosol | 2.4.2.1 | C775_RS0106590 or WP_002474597.1 | -
Purine-Nucleoside Phosphorylase (Deoxyguanosine) | Deoxyguanosine + phosphate <-> 2-Deoxy-D-ribose 1-phosphate + Guanine | cytosol | 2.4.2.1, 2.4.2.4 | C775_RS0106590 or WP_002474597.1 | -
Purine-Nucleoside Phosphorylase (Deoxyinosine) | Deoxyinosine + phosphate <-> 2-Deoxy-D-ribose 1-phosphate + Hypoxanthine | cytosol | 2.4.2.1, 2.4.2.4 | C775_RS0106590 or WP_002474597.1 | -
Purine-Nucleoside Phosphorylase (Inosine) | Inosine + phosphate <-> Hypoxanthine + alpha-D-Ribose 1-phosphate | cytosol | 2.4.2.1, 2.4.2.15 | C775_RS0106590 or WP_002474597.1 | -
Purine nucleoside:orthophosphate ribosyltransferase | Nebularine + phosphate <-> Purine + alpha-D-Ribose 1-phosphate | cytosol | - | WP_002474597.1 | -
Purine-Nucleoside Phosphorylase (Guanosine) | Guanosine + phosphate <-> Guanine + alpha-D-Ribose 1-phosphate | cytosol | 2.4.2.1, 2.4.2.15 | C775_RS0106590 or WP_002474597.1 | -
Urate-3-ribonucleoside:orthophosphate D-ribosyltransferase | phosphate + Urate-3-ribonucleoside <-> alpha-D-Ribose 1-phosphate + Urate | cytosol | - | C775_RS0106580 or WP_017464716.1 | -
Allantoate amidinohydrolase | allantoate + H2O <-> (-)-Ureidoglycolate + Urea | cytosol | 3.5.3.4 | WP_017464752.1 | -
xanthine phosphoribosyltransferase | 5-Phospho-alpha-D-ribose 1-diphosphate + Xanthine -> Diphosphate + Xanthosine 5-phosphate | cytosol | 2.4.2.22, 2.4.2.8 | 1235440.3.1219.peg | -
Xanthine phosphoribosyltransferase, reversible | Diphosphate + Xanthosine 5-phosphate <-> 5-Phospho-alpha-D-ribose 1-diphosphate + Xanthine | cytosol | 2.4.2.22, 2.4.2.8 | (C775_RS0110210 or WP_002473220.1) or (WP_002473345.1 or C775_RS0106015) | -

Genes: C775_RS0107565, WP_017464309.1, C775_RS0101565, C775_RS0107600, WP_017464752.1, WP_002474597.1, C775_RS0106590, C775_RS0106580, WP_017464716.1, 1235440.3.1219.peg, C775_RS0110210, WP_002473220.1, WP_002473345.1, C775_RS0106015